One subsystem of 490.6 (emmamglass/PATHGENN), a genome-scale metabolic model of Neisseria sicca: 8 reactions and 12 genes.
The model file names no subsystems; reactions are grouped by the subsystem or pathway that their identifiers have in BiGG, VMH, KEGG or MetaCyc, so a group may be only a fragment of its pathway.
Identifiers like esl:O3K_00460 are KEGG genes, often of other species, which seem to stand in for this genome's matching genes.

1. ATP:streptomycin 6-phosphotransferase, EC 2.7.1.72
   Streptomycin + ATP ⇌ Streptomycin 6-phosphate + ADP + H+  (cytosol)
   Genes: esl:O3K_00460 or nsi:A6J88_09530

2. Hexokinase, EC 2.7.1.1, 2.7.1.2
   D-Glucose + ATP ⇌ ADP + H+ + D-glucose-6-phosphate  (cytosol)
   Genes: upi:EJG51_007175 or nsi:A6J88_00070

3. Myo-Inositol-1(Or 4)-Monophosphatase, EC 3.1.3.25
   Inositol 3-phosphate + H2O → Phosphate + L-Inositol  (cytosol)
   Genes: nsi:A6J88_07290 or nsi:A6J88_05550

4. myo-Inositol:NAD+ 2-oxidoreductase, EC 1.1.1.18
   NAD + L-Inositol ⇌ 2-Inosose + NADH + H+  (cytosol)
   Genes: cbn:CbC4_1946

5. Dttp:Alpha-D-Glucose-1-Phosphate Thymidylyltransferase, EC 2.7.7.24
   Glucose-1-phosphate + TTP ⇌ PPi + dTDPglucose  (cytosol)
   Genes: nsi:A6J88_01390

6. Dtdp-Glucose 4,6-Dehydratase, EC 4.2.1.46
   dTDPglucose → dTDP-4-oxo-6-deoxy-D-glucose + H2O  (cytosol)
   Genes: aii:E4K63_02220 or nsi:A6J88_01385

7. dTDP-4-dehydro-6-deoxy-D-glucose 3,5-epimerase, EC 5.1.3.13
   dTDP-4-oxo-6-deoxy-D-glucose ⇌ dTDP-4-oxo-L-rhamnose  (cytosol)
   Genes: nsi:A6J88_13320

8. Dtdp-4-Dehydrorhamnose Reductase, EC 1.1.1.133
   NADPH + H+ + dTDP-4-oxo-L-rhamnose ⇌ dTDP-rhamnose + NADP  (cytosol)
   Genes: nsi:A6J88_11985

Subsystem: Streptomycin biosynthesis